Pathway: Phosphonate and phosphinate metabolism - Rhizobium sp. K102
KEGG pathway rhik00440
Organism: Rhizobium sp. K102 (Prokaryotes > Bacteria > Alphaproteobacteria > Rhizobium)
Projected from a reference pathway through KEGG orthologs, so not all of it need apply to this organism.
Only part of this genome's gene assignments is listed here.
Class: Metabolism > Metabolism of other amino acids

## Reactions
- Methylphosphonate => alpha-D-Ribose 1-methylphosphonate 5-triphosphate. ATP + Methylphosphonate <=> alpha-D-Ribose 1-methylphosphonate 5-triphosphate + Adenine (R10185, EC 2.7.8.37). Catalysed by alpha-D-ribose 1-methylphosphonate 5-triphosphate synthase subunit PhnL: phnL (MHI61_22945); alpha-D-ribose 1-methylphosphonate 5-triphosphate synthase subunit PhnH: phnH (MHI61_22925).
